One subsystem of AGORA2 Salmonella enterica subsp enterica serovar Mbandaka str 2009K 0807, a genome-scale metabolic model of Salmonella enterica subsp enterica serovar Mbandaka str 2009K 0807, version 2.01: 23 reactions and 38 genes.

- Citrate <-> cis-Aconitate + H2O in the cytosol. aconitase (half-reaction A, Citrate hydro-lyase) (EC 4.2.1.3), encoded by SEEM1958_RS19585 or (SEEM1958_RS11725 and SEEM1958_RS11725).
- cis-Aconitate + H2O <-> Isocitrate in the cytosol. aconitase (half-reaction B, Isocitrate hydro-lyase) (EC 4.2.1.3), encoded by SEEM1958_RS19585 or (SEEM1958_RS11725 and SEEM1958_RS11725).
- Isocitrate + NAD+ -> 2-Oxoglutarate + CO2 + NADH in the cytosol. isocitrate dehydrogenase NAD irreversible, no gene assigned.
- 2-Oxoglutarate + H+ + Thiamine diphosphate -> 3-Carboxy-1-hydroxypropyl-ThPP + CO2 in the cytosol. 2-oxoglutarate dehydrogenase (EC 1.2.4.2), encoded by 1235459.3.2310_13.peg or 1235459.3.2762_11.peg or 1235459.3.2763_12.peg.
- 3-Carboxy-1-hydroxypropyl-ThPP + lipoamide <-> S-Succinyldihydrolipoamide + Thiamine diphosphate in the cytosol. 3-Carboxy-1-hydroxypropyl-ThPP:lipoamide (EC 1.2.4.2), encoded by 1235459.3.2310_13.peg or 1235459.3.2762_11.peg or 1235459.3.2763_12.peg.
- Isocitrate + NADP+ -> 2-Oxoglutarate + CO2 + NADPH in the cytosol. Isocitrate Dehydrogenase (NADP) (EC 1.1.1.42), encoded by 1235459.3.268_7.peg.
- Isocitrate -> glyoxylate + Succinate in the cytosol. Isocitrate lyase (EC 4.1.3.1), encoded by 1235459.3.1370_41.peg.
- FAD + Succinate -> FADH2 + Fumarate in the cytosol. succinate dehydrogenase, no gene assigned.
- Fumarate + Menaquinol 8 -> Menaquinone 8 + Succinate in the cytosol. fumarate reductase (EC 1.3.99.1), encoded by 1235459.3.1182_24.peg or 1235459.3.1183_26.peg or 1235459.3.2761_23.peg.
- Menaquinone 8 + Succinate -> Fumarate + Menaquinol 8 in the cytosol. succinate dehydrogenase (irreversible) (menaquinone8), encoded by 1235459.3.2758_29.peg or 1235459.3.2759_33.peg.
- 2-Demethylmenaquinol 8 + Fumarate -> 2-Demethylmenaquinone 8 + Succinate in the cytosol. fumarate reductase (EC 1.3.99.1), encoded by 1235459.3.1182_24.peg or 1235459.3.1183_26.peg or 1235459.3.2761_23.peg.
- Ubiquinone-8 + Succinate -> Fumarate + Ubiquinol-8 in the cytosol. succinate dehydrogenase (irreversible) (EC 1.3.5.2), encoded by 1235459.3.2758_29.peg or 1235459.3.2759_33.peg.
- Fumarate + Ubiquinol-8 -> Ubiquinone-8 + Succinate in the cytosol. fumarate reductase (EC 1.3.99.1), no gene assigned.
- ATP + CoA + Succinate <-> ADP + phosphate + Succinyl-CoA in the cytosol. succinyl-CoA synthetase (ADP-forming) (EC 6.2.1.5), encoded by 1235459.3.2764_21.peg or 1235459.3.2765_20.peg.
- dihydrolipoamide + Succinyl-CoA -> S-Succinyldihydrolipoamide + CoA in the cytosol. succinyl-CoA:enzyme N6-(dihydrolipoyl)lysine S-succinyltransferase, irreversible, encoded by 1235459.3.2310_13.peg or 1235459.3.2762_11.peg or 1235459.3.2763_12.peg.
- Fumarate + H2O <-> L-malate in the cytosol. Fumarase (EC 4.2.1.2), encoded by 1235459.3.1199_36.peg or 1235459.3.1239_35.peg or 1235459.3.501_34.peg or 1235459.3.502_36.peg.
- L-malate + NAD+ <-> H+ + NADH + Oxaloacetate in the cytosol. Malate Dehydrogenase (EC 1.1.1.299, 1.1.1.37), encoded by 1235459.3.1975_38.peg.
- ITP(3-) + Oxaloacetate -> CO2 + IDP(3-) + Phosphoenolpyruvate in the cytosol. ITP oxaloacetate carboxy lyase adding ITP phosphoenolpyruvate forming, irreversible, encoded by SEEM1958_RS00580 or WP_031618137.1.
- Citrate + CoA + H+ <-> Acetyl-CoA + H2O + Oxaloacetate in the cytosol. Oxaloacetate synthase, reversible (EC 2.3.3.1, 2.3.3.3, 4.1.3.7), encoded by 1235459.3.2757.peg.
- ATP + Oxaloacetate -> ADP + CO2 + Phosphoenolpyruvate in the cytosol. phosphoenolpyruvate carboxykinase (EC 4.1.1.49), encoded by SEEM1958_RS01800.
- L-malate + NAD+ -> CO2 + NADH + Pyruvate in the cytosol. malic enzyme (NAD) (EC 1.1.1.38), encoded by WP_011233047.1 or SEEM1958_RS12555.
- Citrate -> Acetate + Oxaloacetate in the cytosol. Citrate Lyase (EC 4.1.3.6), encoded by (SEEM1958_RS20110 or SEEM1958_RS17055) or (SEEM1958_RS20105 or SEEM1958_RS17060) or (SEEM1958_RS17050 or SEEM1958_RS20115).
- FADH2 + Ubiquinone-8 <-> FAD + Ubiquinol-8 in the cytosol. succinate dehyrdogenase (EC 1.3.99.1), encoded by ((SEEM1958_RS21640 or SEEM1958_RS16530) and (SEEM1958_RS16535 or WP_000775561.1 or SEEM1958_RS21635)) or SEEM1958_RS16545 or SEEM1958_RS16540.

Genes: 1235459.3.2310_13.peg, 1235459.3.2762_11.peg, 1235459.3.2763_12.peg, SEEM1958_RS19585, SEEM1958_RS11725, SEEM1958_RS20110, SEEM1958_RS17055, SEEM1958_RS20105, SEEM1958_RS17060, SEEM1958_RS17050, SEEM1958_RS20115, 1235459.3.1182_24.peg, 1235459.3.1183_26.peg, 1235459.3.2761_23.peg, 1235459.3.1199_36.peg, 1235459.3.1239_35.peg, 1235459.3.501_34.peg, 1235459.3.502_36.peg, 1235459.3.268_7.peg, 1235459.3.1370_41.peg, 1235459.3.1975_38.peg, WP_011233047.1, SEEM1958_RS12555, SEEM1958_RS00580, WP_031618137.1, 1235459.3.2757.peg, SEEM1958_RS01800, SEEM1958_RS21640, SEEM1958_RS16530, SEEM1958_RS16535, WP_000775561.1, SEEM1958_RS21635, SEEM1958_RS16545, SEEM1958_RS16540, 1235459.3.2758_29.peg, 1235459.3.2759_33.peg, 1235459.3.2764_21.peg, 1235459.3.2765_20.peg

Subsystem: Citric acid cycle